EMBL GEMs Clostridium papyrosolvens DSM 2782: Arginine and proline metabolism
Organism: Clostridium papyrosolvens DSM 2782
30 reactions and 26 genes.
The model file names no subsystems; reactions are grouped by the subsystem or pathway that their identifiers have in BiGG, VMH, KEGG or MetaCyc, so a group may be only a fragment of its pathway.

reaction | equation | compartment | EC | gene rule | PMID
Adenosylmethionine decarboxylase | S-Adenosyl-L-methionine + H+ => S-Adenosylmethioninamine + CO2 | cytosol | 4.1.1.50 | WP_004616051.1 | -
Spermidine synthase | S-Adenosylmethioninamine + Putrescine => 5-Methylthioadenosine + H+ + Spermidine | cytosol | 2.5.1.16 | - | -
Methylthioadenosine nucleosidase | 5-Methylthioadenosine + H2O => 5-Methylthio-D-ribose + Adenine | cytosol | 3.2.2.9 | WP_004617207.1 | -
5-methylthioribose kinase | 5-Methylthio-D-ribose + ATP => ADP + H+ + 5-Methylthio-5-deoxy-D-ribose 1-phosphate | cytosol | 2.7.1.100 | WP_004617004.1 | -
5-methylthioribose-1-phosphate isomerase | 5-Methylthio-5-deoxy-D-ribose 1-phosphate <=> 5-Methylthio-5-deoxy-D-ribulose 1-phosphate | cytosol | 5.3.1.23 | WP_004617005.1 | -
5-Methylthio-5-deoxy-D-ribulose 1-phosphate dehydratase | 5-Methylthio-5-deoxy-D-ribulose 1-phosphate => H2O + 2,3-diketo-5-methylthio-1-phosphopentane | cytosol | 4.2.1.109 | - | -
2,3-diketo-5-methylthio-1-phosphopentane degradation reaction | 3 H2O + 2 NAD+ + 2,3-diketo-5-methylthio-1-phosphopentane => Formate + 4 H+ + 2 NADH + Phosphate + 2-keto-4-methylthiobutyrate | cytosol | - | - | -
2-keto-4-methylthiobutyrate transamination | L-Glutamate + 2-keto-4-methylthiobutyrate => 2-Oxoglutarate + L-Methionine | cytosol | 2.6.1.5, 2.6.1.57 | WP_004617913.1 | -
4-aminobutyrate transaminase | 4-Aminobutanoate + 2-Oxoglutarate => L-Glutamate + Succinic semialdehyde | cytosol | 2.6.1.19 | WP_004618596.1 or WP_004621455.1 | -
N-acetylglutamate synthase | Acetyl-CoA + L-Glutamate => N-Acetyl-L-glutamate + CoA + H+ | cytosol | 2.3.1.1 | WP_004622097.1 | -
Acetylglutamate kinase | N-Acetyl-L-glutamate + ATP => N-Acetyl-L-glutamyl 5-phosphate + ADP | cytosol | 2.7.2.8 | WP_004621456.1 | -
N-acetyl-g-glutamyl-phosphate reductase | N-Acetyl-L-glutamate 5-semialdehyde + NADP+ + Phosphate <=> N-Acetyl-L-glutamyl 5-phosphate + H+ + NADPH | cytosol | 1.2.1.38 | WP_004621458.1 | -
Acetylornithine transaminase | N2-Acetyl-L-ornithine + 2-Oxoglutarate <=> N-Acetyl-L-glutamate 5-semialdehyde + L-Glutamate | cytosol | 2.6.1.11 | WP_004621455.1 | -
N-acetylornithine deacetylase | N-Acetyl-L-glutamate 5-semialdehyde + H2O => Acetate + L-Glutamate 5-semialdehyde | cytosol | - | - | -
L-glutamate 5-semialdehyde dehydratase (spontaneous) | L-Glutamate 5-semialdehyde => 1-Pyrroline-5-carboxylate + H+ + H2O | cytosol | - | none (spontaneous) | -
Pyrroline-5-carboxylate reductase | 1-Pyrroline-5-carboxylate + 2 H+ + NADPH => NADP+ + L-Proline | cytosol | 1.5.1.2 | WP_004617925.1 | -
Pyrroline-5-carboxylate reductase(nadh) | 1-Pyrroline-5-carboxylate + 2 H+ + NADH => NAD+ + L-Proline | cytosol | 1.5.99.8 | WP_004617925.1 | -
Glutamate 5-kinase | ATP + L-Glutamate => ADP + L-Glutamate 5-phosphate | cytosol | 2.7.2.11 | WP_004621547.1 | -
Glutamate-5-semialdehyde dehydrogenase | L-Glutamate 5-phosphate + H+ + NADPH => L-Glutamate 5-semialdehyde + NADP+ + Phosphate | cytosol | 1.2.1.41 | WP_004618870.1 | -
Glutamate 5 semialdehyde dehydrogenase | L-Glutamate 5-phosphate + H+ + NADH => L-Glutamate 5-semialdehyde + NAD+ + Phosphate | cytosol | 1.2.1.41 | WP_004618870.1 | -
Ornithine transaminase | 2-Oxoglutarate + Ornithine => L-Glutamate + L-Glutamate 5-semialdehyde | cytosol | 2.6.1.13 | WP_004617861.1 or WP_004621455.1 | -
Putrescine Transaminase | 2-Oxoglutarate + Putrescine => 4-Aminobutanal + L-Glutamate | cytosol | 2.6.1.82 | WP_004617861.1 | -
Aminobutyraldehyde dehydrogenase | 4-Aminobutanal + H2O + NAD+ => 4-Aminobutanoate + 2 H+ + NADH | cytosol | 1.2.1.3 | - | -
Carbamoyl-phosphate synthase (glutamine-hydrolysing) | 2 ATP + L-Glutamine + H2O + Bicarbonate => 2 ADP + Carbamoyl phosphate + L-Glutamate + 2 H+ + Phosphate | cytosol | 6.3.5.5 | (WP_004620280.1 and WP_004620282.1) or (WP_004620282.1 and WP_004621453.1) or (WP_004621451.1 and WP_004621453.1) | -
Ornithine carbamoyltransferase | Carbamoyl phosphate + Ornithine <=> L-Citrulline + H+ + Phosphate | cytosol | 2.1.3.3 | WP_004621449.1 | -
Argininosuccinate synthase | L-Aspartate + ATP + L-Citrulline => AMP + N(omega)-(L-Arginino)succinate + H+ + Diphosphate | cytosol | 6.3.4.5 | WP_004617155.1 or WP_004617660.1 | -
Argininosuccinate lyase | N(omega)-(L-Arginino)succinate <=> L-Arginine + Fumarate | cytosol | 4.3.2.1 | WP_004617154.1 | -
Arginine decarboxylase | L-Arginine + H+ => Agmatine + CO2 | cytosol | 4.1.1.19 | WP_004616151.1 or WP_004619135.1 or WP_040758768.1 | -
Agmatinase | Agmatine + H2O => Putrescine + Urea | cytosol | 3.5.3.11 | WP_004621283.1 | -
Ornithine Decarboxylase | H+ + Ornithine => CO2 + Putrescine | cytosol | 4.1.1.17 | WP_040758768.1 | -